One subsystem of . (ModelSEED/MicrobiomeNotebooks), a genome-scale metabolic model of Holdemanella biformis DSM 3989: 14 reactions and 16 genes.
The model file names no subsystems; reactions are grouped by the subsystem or pathway that their identifiers have in BiGG, VMH, KEGG or MetaCyc, so a group may be only a fragment of its pathway.

1. ATP:oxaloacetate carboxy-lyase (transphosphorylating;phosphoenolpyruvate-forming), EC 4.1.1.49
   ATP + Oxaloacetate -> ADP + CO2 + Phosphoenolpyruvate  (cytosol)
   Genes: KJCAKO_04635

2. ATP:pyruvate 2-O-phosphotransferase, EC 2.7.1.40
   ADP + Phosphoenolpyruvate + H+ -> ATP + Pyruvate  (cytosol)
   Genes: KJCAKO_11440

3. (S)-Lactate:NAD+ oxidoreductase, EC 1.1.1.27
   NAD + L-Lactate <-> NADH + Pyruvate + H+  (cytosol)
   Genes: KJCAKO_06970 or KJCAKO_07930 or KJCAKO_12075 or KJCAKO_07930

4. 2-phospho-D-glycerate hydro-lyase (phosphoenolpyruvate-forming), EC 4.2.1.11
   2-Phospho-D-glycerate <-> H2O + Phosphoenolpyruvate  (cytosol)
   Genes: KJCAKO_06365

5. D-Glyceraldehyde-3-phosphate:NAD+ oxidoreductase(phosphorylating), EC 1.2.1.12, 1.2.1.59
   NAD + Phosphate + Glyceraldehyde3-phosphate <-> NADH + H+ + 1,3-Bisphospho-D-glycerate  (cytosol)
   Genes: KJCAKO_05610

6. ATP:3-phospho-D-glycerate 1-phosphotransferase, EC 2.7.2.3
   ATP + 3-Phosphoglycerate <-> ADP + 1,3-Bisphospho-D-glycerate  (cytosol)
   Genes: KJCAKO_01260

7. D-glyceraldehyde-3-phosphate aldose-ketose-isomerase, EC 5.3.1.1
   Glyceraldehyde3-phosphate <-> Glycerone-phosphate  (cytosol)
   Genes: KJCAKO_01265

8. 2-Phospho-D-glycerate 2,3-phosphomutase, EC 5.4.2.1, 5.4.2.11, 5.4.2.12
   2-Phospho-D-glycerate <-> 3-Phosphoglycerate  (cytosol)
   Genes: KJCAKO_06320

9. Ethanol:NAD+ oxidoreductase, EC 1.1.1.1, 1.1.1.71
   NAD + Ethanol <-> NADH + H+ + Acetaldehyde  (cytosol)
   Genes: KJCAKO_04010 or KJCAKO_11140

10. Acetaldehyde:NAD+ oxidoreductase, EC 1.2.1.3, 1.2.1.5
   H2O + NAD + Acetaldehyde -> NADH + Acetate + 2 H+  (cytosol)
   Genes: KJCAKO_11145

11. alpha-D-Glucose 1-phosphate 1,6-phosphomutase, EC 5.4.2.2, 5.4.2.5
   Glucose-1-phosphate <-> D-glucose-6-phosphate  (cytosol)
   Genes: KJCAKO_05625

12. D-glucose 1-epimerase, EC 5.1.3.3
   D-Glucose <-> beta-D-Glucose  (cytosol)
   Genes: KJCAKO_06075

13. ATP:alpha-D-glucose 6-phosphotransferase, EC 2.7.1.1, 2.7.1.2
   ATP + ALPHA-D-GLUCOSE <-> ADP + H+ + 6-O-phosphonato-alpha-D-glucopyranose  (cytosol)
   Genes: KJCAKO_03965

14. phosphoglucose mutase, EC 5.4.2.2
   Glucose-1-phosphate <-> 6-O-phosphonato-alpha-D-glucopyranose  (cytosol)
   Genes: KJCAKO_05625

Genes: KJCAKO_04635, KJCAKO_11440, KJCAKO_05610, KJCAKO_11145, KJCAKO_06970, KJCAKO_07930, KJCAKO_12075, KJCAKO_01265, KJCAKO_01260, KJCAKO_06320, KJCAKO_04010, KJCAKO_11140, KJCAKO_06365, KJCAKO_05625, KJCAKO_06075, KJCAKO_03965

Subsystem: Glycolysis / Gluconeogenesis